Phenylalanine, tyrosine and tryptophan biosynthesis in an organism or community that the file does not name
Subsystem of SAG_AB141P03_SEED_model (celawson87/reverseEcology), a genome-scale metabolic model of an organism or community that the file does not name. It holds 7 reactions and 5 genes.
The model file names no subsystems; reactions are grouped by the subsystem or pathway that their identifiers have in BiGG, VMH, KEGG or MetaCyc, so a group may be only a fragment of its pathway.

- D-Erythrose4-phosphate + H2O + Phosphoenolpyruvate -> DAHP + H+ + Phosphate in the cytosol_0. Phosphoenolpyruvate:D-erythrose-4-phosphate (EC 2.5.1.54), encoded by unknown genes and kb|g.236179.CDS.392.
- Pretyrosine + NAD -> CO2 + NADH + L-Tyrosine in the cytosol_0. L-arogenate:NAD+ oxidoreductase (EC 1.3.1.79), encoded by kb|g.236179.CDS.212.
- NH3 + Chorismate -> H+ + Pyruvate + H2O + Anthranilate in the cytosol_0. Chorismate pyruvate-lyase (amino-accepting) (EC 4.1.3.27), encoded by kb|g.236179.CDS.307 and unknown gene.
- NADP + Pretyrosine -> CO2 + L-Tyrosine + NADPH in the cytosol_0. L-arogenate:NAD+ oxidoreductase (EC 1.3.1.79), encoded by kb|g.236179.CDS.212.
- L-Glutamine + Chorismate -> H+ + Pyruvate + L-Glutamate + Anthranilate in the cytosol_0. Chorismate pyruvate-lyase (amino-accepting) (EC 4.1.3.27), encoded by kb|g.236179.CDS.307 and unknown gene.
- Chorismate -> Prephenate in the cytosol_0. Chorismate pyruvatemutase (EC 5.4.99.5), encoded by kb|g.236179.CDS.211.
- NADP + Shikimate <-> H+ + 3-Dehydroshikimate + NADPH in the cytosol_0. Shikimate:NADP+ 5-oxidoreductase (EC 1.1.1.25), encoded by kb|g.236179.CDS.544.